Cardiolipin Biosynthesis CL(13:0/18:0/19:0/21:0) (SMP0195476)

Organism: Homo sapiens
Category: Metabolite Pathway / Metabolic

Summary
Cardiolipin (CL) is an important component of the inner mitochondrial membrane where it constitutes about 20% of the total lipid composition. It is essential for the optimal function of numerous enzymes that are involved in mitochondrial energy metabolism (Wikipedia). Cardiolipin biosynthesis occurs mainly in the mitochondria, but there also exists an alternative synthesis route for CDP-diacylglycerol that takes place in the endoplasmic reticulum. This second route may supplement this pathway. All membrane-localized enzymes are coloured dark green in the image. First, dihydroxyacetone phosphate (or glycerone phosphate) from glycolysis is used by the cytosolic enzyme glycerol-3-phosphate dehydrogenase [NAD(+)] to synthesize sn-glycerol 3-phosphate. Second, the mitochondrial outer membrane enzyme glycerol-3-phosphate acyltransferase esterifies an acyl-group to the sn-1 position of sn-glycerol 3-phosphate to form 1-acyl-sn-glycerol 3-phosphate (lysophosphatidic acid or LPA). Third, the enzyme 1-acyl-sn-glycerol-3-phosphate acyltransferase converts LPA into phosphatidic acid (PA or 1,2-diacyl-sn-glycerol 3-phosphate) by esterifying an acyl-group to the sn-2 position of the glycerol backbone. PA is then transferred to the inner mitochondrial membrane to continue cardiolipin synthesis. Fourth, magnesium-dependent phosphatidate cytidylyltransferase catalyzes the conversion of PA into CDP-diacylglycerol. Fifth, CDP-diacylglycerol--glycerol-3-phosphate 3-phosphatidyltransferase synthesizes phosphatidylglycerophosphate (PGP). Sixth, phosphatidylglycerophosphatase and protein-tyrosine phosphatase dephosphorylates PGP to form phosphatidylglycerol (PG). Last, cardiolipin synthase catalyzes the synthesis of cardiolipin by transferring a phosphatidyl group from a second CDP-diacylglycerol to PG. It requires a divalent metal cation cofactor.

References
PMID 16678169, PMID 21173190, PMID 22409430, PMID 16460752, PMID 24549054, PMID 7772607, PMID 14702039, PMID 17974005